One subsystem of AGORA2 Corynebacterium variabile Mu292, a genome-scale metabolic model of Corynebacterium variabile Mu292, version 2.01: 10 reactions and 9 genes.

reaction | equation | compartment | EC | gene rule | PMID
acyl-carrier protein synthase | apoprotein + CoA => acyl carrier protein + H+ + adenosine 3,5-bismonophosphate(4-) | cytosol | 2.7.8.7 | CVAR292_RS02125 | -
3-methyl-2-oxobutanoate hydroxymethyltransferase | 3-methyl-2-oxobutanoate + H2O + 5,10-Methylenetetrahydrofolate => 2-Dehydropantoate + 5,6,7,8-Tetrahydrofolate | cytosol | 2.1.2.11 | CVAR292_RS02595 | -
2 dehydropantoate 2 reductase | 2-Dehydropantoate + H+ + NADPH <=> NADP+ + (R)-Pantoate | cytosol | 1.1.1.169 | CVAR292_RS07130 or CVAR292_RS13205 | -
pantothenate synthase | beta-alanine + ATP + (R)-Pantoate => AMP + H+ + (R)-Pantothenate + Diphosphate | cytosol | 6.3.2.1 | CVAR292_RS10780 | -
Pantothenate Kinase | ATP + (R)-Pantothenate => D-4-Phosphopantothenate + ADP + H+ | cytosol | 2.7.1.33 | CVAR292_RS06540 | -
Phosphopantothenate-Cysteine Ligase | D-4-Phosphopantothenate + ATP + L-cysteine => N-((R)-4-Phosphopantothenoyl)-L-cysteine + AMP + H+ + Diphosphate | cytosol | 6.3.2.-, 6.3.2.5 | CVAR292_RS09135 | -
Phosphopantothenoylcysteine Decarboxylase | N-((R)-4-Phosphopantothenoyl)-L-cysteine + H+ => CO2 + Pantetheine 4-phosphate | cytosol | 4.1.1.36 | CVAR292_RS09135 and CVAR292_RS09135 | -
Phosphopantetheine Adenylyltransferase (Ec 2.7.7.3) | ATP + H+ + Pantetheine 4-phosphate => Dephospho-CoA + Diphosphate | cytosol | - | CVAR292_RS11175 | -
Dephospho Coenzyme A Kinase | ATP + Dephospho-CoA => ADP + CoA + H+ | cytosol | 2.7.1.24 | CVAR292_RS03320 | -
(R)-4-Phosphopantothenate:L-Cysteine Ligase Ec:6.3.2.5 | D-4-Phosphopantothenate + CTP + L-cysteine => N-((R)-4-Phosphopantothenoyl)-L-cysteine + CMP + H+ + Diphosphate | cytosol | 6.3.2.5 | CVAR292_RS09135 | -

Subsystem: CoA synthesis